Pertussis - Neisseria meningitidis FAM18 (serogroup C)
KEGG pathway nmc05133
Organism: Neisseria meningitidis FAM18 (serogroup C) (Prokaryotes > Bacteria > Betaproteobacteria > Neisseria)
Derived from the reference map by orthology, which does not show that the pathway is active here.
Class: Human Diseases > Infectious disease: bacterial

Pertussis, also known as whooping cough, is an acute respiratory infectious disease caused by a bacteria called Bordetella Pertussis. The characteristic symptoms are paroxysmal cough, inspiratory wheezing and post-tussive vomiting. Following the inhalation of respiratory secretions from an infected individual, bacteria enter the upper respiratory tract and adhere to epithelial cells. Several adhesion factors have been implicated: the filamentous hemagglutinin (FHA), fimbriae, and pertactin (Prn). Pertussis toxin (Ptx) and adenylate cyclase toxin (ACT) have been identified so far as major protein toxins of B. pertussis. PTX is a hexameric AB5-type exotoxin. Catalytic A subunit catalyzes the ADP-ribosylation of the Gi subunits of the heterotrimeric G protein, then inhibits multiple downstream pathways. ACT is able to penetrate the cytoplasmic membrane of host cells and becomes activated through the cleavage and the binding of calmodulin (CaM). Activated ACT converts ATP to cyclic AMP and subverts cellular signaling pathways.

## Interactions and regulation (reference wiring, genes placed by orthology)
- Key: -> activation, -| inhibition, => induced expression, =| repressed expression, --- binding, -+- dissociation, ..> indirect effect, -/- lost interaction, ... state change.
- NMC1943 [sphB1] -> NMC0444 [fhaB]
- NMC0444 [fhaB] is linked to Glycolipid (relation type not given)

## Genes
- NMC1658: membrane fusion protein, hemolysin D [K11003]
- NMC1342: ATP-binding cassette, subfamily B, bacterial HlyB/CyaB [K11004]
- natC (NMC1657): outer membrane protein [K12340]
- NMC1943: autotransporter serine protease [K12688; EC 3.4.21.-]
- NMC0444: filamentous hemagglutinin [K15125]
